One subsystem of AGORA2 Escherichia coli DEC15E, a genome-scale metabolic model of Escherichia coli DEC15E, version 2.01: 35 reactions and 40 genes.

reaction | equation | compartment | EC | gene rule | PMID
2-Aryl-2-methylmalonate carboxy-lyase | 2-Aryl-2-methylmalonate + H+ <=> 2-Arylpropionate + CO2 | cytosol | - | WP_001283499.1 or BD72_RS10500 | -
alcophosphamide:NAD+ oxidoreductase | Aldophosphamide + H+ + NADH <=> Alcophosphamide + NAD+ | cytosol | - | WP_000737352.1 or BD72_RS16480 or BD72_RS15435 or BD72_RS04510 or BD72_RS21860 or BD72_RS00525 or WP_001443420.1 | -
2-carboxybenzaldehyde dehydrogenase | H2O + NAD+ + o-Formylbenzoic acid <=> 2 H+ + NADH + Phthalate | cytosol | - | WP_000799956.1 or WP_001289165.1 or BD72_RS05300 | -
Cyclohexylamine:oxygen oxidoreductase (deaminating) | Cyclohexylamine + H2O + O2 => Cyclohexanone + Hydrogen peroxide + Ammonium | cytosol | - | WP_001094498.1 or BD72_RS09560 | -
(1-Hydroxycyclohexan-1-yl)acetyl-CoA cyclohexanone-lyase | (1-Hydroxycyclohexan-1-yl)acetyl-CoA <=> Acetyl-CoA + Cyclohexanone + H+ | cytosol | - | WP_001013499.1 or BD72_RS21730 | -
cis-3-Chloro-2-propene-1-ol:NAD+ oxidoreductase | cis-3-Chloro-2-propene-1-ol + NAD+ <=> cis-3-Chloroallyl aldehyde + H+ + NADH | cytosol | - | WP_001443420.1 or BD72_RS00525 or BD72_RS04510 or BD72_RS21860 or BD72_RS16480 or BD72_RS15435 or WP_000737352.1 | -
Cephalosporin-C acetylhdrolase | Cephalosporin C + H2O <=> Acetate + Deacetylcephalosporin C + H+ | cytosol | - | WP_001346041.1 | -
Malonyl-CoA:3,4-dichloroaniline N-malonyltransferase | 3,4-Dichloroaniline + Malonyl-CoA <=> N-(3,4-Dichlorophenyl)-malonamate + CoA | cytosol | - | WP_000187896.1 or BD72_RS15505 | -
Dichloromethane chloride-lyase (chloride-hydrolysing) | Dichloromethane + H2O <=> 2 Hydrochloric Acid + formaldehyde | cytosol | - | BD72_RS07125 or WP_000281688.1 or BD72_RS03130 | -
formaldehyde:NAD+ oxidoreductase (mycothiol-formylating) | formaldehyde + Mycothiol + NAD+ <=> H+ + NADH + S-Formylmycothiol | cytosol | - | BD72_RS05300 or WP_001289165.1 or WP_000799956.1 | -
5,6-dihydro-5-fluorouracil amidohydrolase | 5,6-Dihydro-5-fluorouracil + H2O <=> alpha-Fluoro-beta-ureidopropionic acid + H+ | cytosol | - | BD72_RS01105 | -
5-deoxy-5-fluorocytidine aminohydrolase | 5-Deoxy-5-fluorocytidine + H2O + H+ <=> 5-Deoxy-5-fluorouridine + Ammonium | cytosol | - | BD72_RS20890 | -
N-Formimino-L-aspartate iminohydrolase | H2O + N-Formimino-L-aspartate <=> N-Formyl-L-aspartate + Ammonium | cytosol | - | BD72_RS20955 | -
ATP:5-fluorodeoxyuridine 5-phosphotransferase | 5-Fluorodeoxyuridine + ATP <=> 5-Fluorodeoxyuridine monophosphate + ADP | cytosol | - | WP_001173673.1 | -
ATP:5-fluorouridine 5-phosphotransferase | 5-Fluorouridine + ATP <=> 5-Fluorouridine monophosphate + ADP | cytosol | - | BD72_RS08545 or WP_000808344.1 | -
5-fluorouridine monophosphate:diphosphate phospho-alpha-D-ribosyl-transferase | 5-Fluorouracil + H+ + 5-Phospho-alpha-D-ribose 1-diphosphate <=> 5-Fluorouridine monophosphate + Diphosphate | cytosol | - | BD72_RS10725 or WP_000334220.1 | -
ATP:guanidinoethyyl-methyl-phosphate phosphotransferase | ATP + Guanidinoethyl methyl phosphate <=> ADP + H+ + N-Phosphoguanidinoethyl methyl phosphate | cytosol | - | BD72_RS09920 or WP_000529576.1 | -
4-Hydroxybenzoylformate carboxy-lyase | 4-Hydroxybenzoylformate + H+ <=> 4-Hydroxybenzaldehyde (iJN746) + CO2 | cytosol | - | BD72_RS13725 | -
Trichloroethanol:NAD+ Oxidoreductase | Chloral Hydrate + H+ + NADH => Trichloroethanol + H2O + NAD+ | cytosol | 1.1.1.1 | BD72_RS21860 or BD72_RS04510 or WP_001443420.1 or BD72_RS00525 or BD72_RS16480 or BD72_RS15435 or WP_000737352.1 | -
4-Hydroxymethylsalicylaldehyde: NAD+ Oxidoreductase | 2-Hydroxy-4-hydroxymethyl-benzaldehyde + H2O + NAD+ <=> 4-Hydroxymethylsalicylate + 2 H+ + NADH | cytosol | - | BD72_RS05300 or WP_001289165.1 or WP_000799956.1 | -
1-Hydroxy-2-naphthaldehyde: NAD+ Oxidoreductase | 1-Hydroxy-2-naphthaldehyde + H2O + NAD+ <=> 1-Hydroxy-2-naphthoate + 2 H+ + NADH | cytosol | - | WP_000799956.1 or BD72_RS05300 or WP_001289165.1 | -
2-hydroxy-6-oxocyclohexane-1-carbonyl-CoA hydrolase (decyclizing) | 6-Oxo-2-hydroxycyclohexane-1-carboxyl-CoA + H2O <=> 3-Hydroxypimelyl-CoA + H+ | cytosol | - | WP_000419057.1 or BD72_RS11445 or BD72_RS21715 | -
4-hydroxy-5-phenyltetrahydro-1,3-oxazin-2-one:NAD+ oxidoreductase | 4-Hydroxy-5-phenyltetrahydro-1,3-oxazin-2-one + NAD+ <=> 5-Phenyl-1,3-oxazinane-2,4-dione + H+ + NADH | cytosol | - | BD72_RS21860 or BD72_RS04510 or WP_001443420.1 or BD72_RS00525 or BD72_RS15435 or BD72_RS16480 or WP_000737352.1 | -
3-Isopropylbut-3-enoyl-CoA thioesterase | 3-Isopropylbut-3-enoyl-CoA + H2O <=> 3-Isopropylbut-3-enoic acid + CoA + 2 H+ | cytosol | - | WP_000419057.1 or BD72_RS11445 or BD72_RS21715 | -
2-Ketocyclohexane-1-carboxyl-CoA Hydrolase | 2-Oxocyclohexane-1-carbonyl-CoA + H2O <=> 2 H+ + Pimeloyl-CoA | cytosol | - | BD72_RS21715 or BD72_RS11445 or WP_000419057.1 | -
ATP:5-methyldeoxycytidine-5-phosphate phosphotransferase | ATP + Deoxy-5-methylcytidylate <=> 5-Methyldeoxycytidine diphosphate + ADP | cytosol | - | WP_000224573.1 | -
3-Methylsalicylaldehyde: NAD+ Oxidoreductase | H2O + 2-Hydroxy-3-methylbenzaldehyde + NAD+ <=> 3-Methylsalicylate + 2 H+ + NADH | cytosol | - | WP_001289165.1 or BD72_RS05300 or WP_000799956.1 | -
1-Naphthaldehyde: NAD+ Oxidoreductase | 1-Naphthaldehyde + H2O + NAD+ <=> alpha-Naphthoic acid + 2 H+ + NADH | cytosol | - | WP_000799956.1 or WP_001289165.1 or BD72_RS05300 | -
2-Naphthaldehyde: NAD+ Oxidoreductase | 2-Naphthaldehyde + H2O + NAD+ <=> beta-Naphthoic acid + 2 H+ + NADH | cytosol | - | WP_001289165.1 or BD72_RS05300 or WP_000799956.1 | -
Penicillin hydrolase | H2O + Penicillin <=> H+ + Penicilloic acid | cytosol | - | BD72_RS01105 | -
Penicillin G Hydrolase | H2O + Penicillin G => Benzylpenicilloic acid + H+ | cytosol | - | BD72_RS01105 | -
2-phenyl-1,3-propanediol monocarbamate:NAD+ oxidoreductase | 2-Phenyl-1,3-propanediol monocarbamate + NAD+ <=> 3-Carbamoyl-2-phenylpropionaldehyde + H+ + NADH | cytosol | - | BD72_RS21860 or BD72_RS04510 or BD72_RS00525 or WP_001443420.1 or BD72_RS16480 or BD72_RS15435 or WP_000737352.1 | -
trans-3-Chloro-2-propene-1-ol:NAD+ oxidoreductase | NAD+ + trans-3-Chloro-2-propene-1-ol <=> H+ + NADH + trans-3-Chloroallyl aldehyde | cytosol | - | BD72_RS16480 or BD72_RS15435 or BD72_RS00525 or WP_001443420.1 or BD72_RS21860 or BD72_RS04510 or WP_000737352.1 | -
6-thioinosine 5-monophosphate:NAD+ oxidoreductase | 6-Thioinosine 5-monophosphate + H2O + NAD+ <=> 6-Thioxanthine 5-monophosphate + H+ + NADH | cytosol | - | WP_001299507.1 | -
ATP:viomycin O-phosphotransferase | ATP + Viomycin <=> ADP + H+ + O-Phosphoviomycin | cytosol | - | WP_000002907.1 or BD72_RS01630 | -

Subsystem: Xenobiotics metabolism